Pathway: Biosynthesis of unsaturated fatty acids - Aeromonas hydrophila J-1
KEGG pathway ahj01040
Organism: Aeromonas hydrophila J-1 (Prokaryotes > Bacteria > other Gammaproteobacteria > Aeromonas)
Projected from a reference pathway through KEGG orthologs, so not all of it need apply to this organism.
Class: Metabolism > Lipid metabolism

Reactions:
  Palmitoyl-CoA => Hexadecanoic acid. Palmitoyl-CoA + H2O <=> CoA + Hexadecanoic acid (R01274, EC 3.1.2.2, 3.1.2.20, 3.1.2.-). Catalysed by acyl-CoA thioesterase I: V469_04050; acyl-CoA thioesterase II: V469_06960; acyl-CoA thioesterase: V469_14610.
  Stearoyl-CoA => Oleoyl-CoA. Stearoyl-CoA + 2 Ferrocytochrome b5 + Oxygen + 2 H+ <=> Oleoyl-CoA + 2 Ferricytochrome b5 + 2 H2O (R02222, EC 1.14.19.1). Catalysed by stearoyl-CoA desaturase (Delta-9 desaturase): V469_21380.
  Palmitoyl-CoA => Palmitoleoyl-CoA. Palmitoyl-CoA + 2 Ferrocytochrome b5 + Oxygen + 2 H+ <=> Palmitoleoyl-CoA + 2 Ferricytochrome b5 + 2 H2O (R12173, EC 1.14.19.1). Catalysed by stearoyl-CoA desaturase (Delta-9 desaturase): V469_21380.
